One subsystem of Hyphomicrobium-nitrativorans (paromita98/RECONSTRUCTION-OF-GENOME-SCALE-METABOLIC-MODEL), a genome-scale metabolic model of Hyphomicrobium nitrativorans: 4 reactions and 1 gene.

1. nitric-oxide:ferricytochrome-c oxidoreductase, EC 1.7.2.1, 1.9.3.2
   2 H+ [cytosol] + Cytochrome c2+ [cytosol] + Nitrite [extracellular space] -> Cytochrome c3+ [cytosol] + H2O [extracellular space] + NO [extracellular space]
   Genes: NC_022997_1_2719351_2720475

2. nitric-oxide:ferricytochrome-c2 oxidoreductase, EC 1.7.2.1, 1.9.3.2
   2 H+ + Nitrite + Ferrocytochrome c2 -> H2O + Ferricytochrome c2 + NO  (cytosol)
   Genes: NC_022997_1_2719351_2720475

3. nitric-oxide:oxidized azurin oxidoreductase, EC 1.7.2.1, 1.9.3.2
   2 H+ + Nitrite + Reduced azurin -> H2O + NO + Oxidized azurin  (cytosol)
   Genes: NC_022997_1_2719351_2720475

4. Nitrite reductase (NO forming), EC 1.7.2.1, 1.9.3.2
   2 H+ + Cytochrome c2+ + Nitrite -> H2O + Cytochrome c3+ + NO  (cytosol)
   Genes: NC_022997_1_2719351_2720475

Subsystem: nitrite-dependent anaerobic methane oxidation